One subsystem of Path2Models BMID000000142317, a genome-scale metabolic model of Corynebacterium urealyticum DSM 7111: 24 reactions and 11 genes.
The model assigns no subsystems; reactions are grouped by the KEGG pathway of their KEGG reaction, so a group may be only a fragment of its pathway. Arrows are two-way because the pipeline did not curate directions.

- H2O + citraconate(2-) <-> D-erythro-3-methylmalate(2-) in the intracellular. R03898 (EC 4.2.1.35), encoded by CU7111_0761 or CU7111_0762.
- NADH(2-) + CO(2) + 2-oxobutanoate <-> D-erythro-3-methylmalate(2-) + NAD(+) in the intracellular. (2R,3S)-3-methylmalate:NAD+ oxidoreductase (EC 1.1.1.85, 1.1.1.n5), encoded by CU7111_0749.
- H(+) + NADH(2-) + (2S)-2-isopropyl-3-oxosuccinate(2-) <-> NAD(+) + (2R,3S)-3-isopropylmalate(2-) in the intracellular. 3-Isopropylmalate:NAD+ oxidoreductase (EC 1.1.1.85), encoded by CU7111_0749.
- (2R,3S)-3-isopropylmalate(2-) <-> 2-isopropylmaleate(2-) + H2O in the intracellular. 3-Isopropylmalate hydro-lyase (EC 4.2.1.33), encoded by CU7111_0761 or CU7111_0762.
- (2S)-2-isopropylmalate(2-) <-> 2-isopropylmaleate(2-) + H2O in the intracellular. 2-Isopropylmalate hydro-lyase (EC 4.2.1.33), encoded by CU7111_0761 or CU7111_0762.
- H(+) + NADH(2-) + NH4(+) + 4-methyl-2-oxopentanoate <-> L-leucine zwitterion + H2O + NAD(+) in the intracellular. L-leucine:NAD+ oxidoreductase (deaminating) (EC 1.4.1.9), encoded by CU7111_1226.
- 4-methyl-2-oxopentanoate + L-glutamate <-> L-leucine zwitterion + 2-oxoglutarate in the intracellular. L-Leucine:2-oxoglutarate aminotransferase (EC 2.6.1.42, 2.6.1.6, 2.6.1.67), encoded by CU7111_1226.
- 3-methyl-2-oxobutanoate + L-glutamate <-> L-valine zwitterion + 2-oxoglutarate in the intracellular. L-Valine:2-oxoglutarate aminotransferase (EC 2.6.1.42, 2.6.1.6), encoded by CU7111_1226 or CU7111_1767.
- 2-oxoglutarate + L-isoleucine zwitterion <-> (S)-3-methyl-2-oxovalerate + L-glutamate in the intracellular. L-Isoleucine:2-oxoglutarate aminotransferase (EC 2.6.1.42, 2.6.1.67), encoded by CU7111_1226.
- H2O + (S)-3-methyl-2-oxovalerate <-> (2R,3R)-2,3-dihydroxy-3-methylpentanoate in the intracellular. (R)-2,3-Dihydroxy-3-methylpentanoate hydro-lyase (EC 4.2.1.9), encoded by CU7111_0735.
- H(+) + (R)-3-hydroxy-3-methyl-2-oxopentanoate + NADPH <-> (2R,3R)-2,3-dihydroxy-3-methylpentanoate + NADP(+) in the intracellular. (R)-2,3-Dihydroxy-3-methylpentanoate:NADP+ oxidoreductase (isomerizing) (EC 1.1.1.86), encoded by CU7111_0740.
- H(+) + 3-hydroxy-3-methyl-2-oxobutanoate + NADPH <-> NADP(+) + 2,3-dihydroxy-3-methylbutanoate in the intracellular. (R)-2,3-Dihydroxy-3-methylbutanoate:NADP+ oxidoreductase (isomerizing) (EC 1.1.1.86), encoded by CU7111_0740.
- 2,3-dihydroxy-3-methylbutanoate <-> H2O + 3-methyl-2-oxobutanoate in the intracellular. 2,3-Dihydroxy-3-methylbutanoate hydro-lyase (EC 4.2.1.9), encoded by CU7111_0735.
- H2O + acetyl-CoA(4-) + 3-methyl-2-oxobutanoate <-> H(+) + CoA + (2S)-2-isopropylmalate(2-) in the intracellular. acetyl-CoA:3-methyl-2-oxobutanoate C-acetyltransferase (thioester-hydrolysing, carboxymethyl-forming) (EC 2.3.3.13, 4.1.3.12), encoded by CU7111_1832.
- 3-methyl-2-oxobutanoate + L-alanine zwitterion <-> L-valine zwitterion + pyruvate in the intracellular. L-Valine:pyruvate aminotransferase (EC 2.6.1.66), encoded by CU7111_1767 or CU7111_1226.
- H(+) + 2-oxobutanoate + pyruvate <-> (S)-2-hydroxy-2-ethyl-3-oxobutanoate + CO(2) in the intracellular. pyruvate:2-oxobutanoate acetaldehydetransferase (decarboxylating) (EC 2.2.1.6, 4.1.3.18), encoded by CU7111_0738 or CU7111_0739.
- (S)-2-hydroxy-2-ethyl-3-oxobutanoate <-> (R)-3-hydroxy-3-methyl-2-oxopentanoate in the intracellular. (S)-2-Aceto-2-hydroxybutanoate:NADP+ oxidoreductase (isomerizing) (EC 1.1.1.86, 5.4.99.3), encoded by CU7111_0740.
- H(+) + 2 pyruvate <-> CO(2) + 2-acetyllactate in the intracellular. pyruvate:pyruvate acetaldehydetransferase (decarboxylating) (EC 2.2.1.6, 4.1.3.18), encoded by CU7111_0738 or CU7111_0739.
- 3-hydroxy-3-methyl-2-oxobutanoate <-> 2-acetyllactate in the intracellular. 2-Acetolactate methylmutase (EC 1.1.1.86, 5.4.99.3), encoded by CU7111_0740.
- H(+) + (2S)-2-isopropyl-3-oxosuccinate(2-) <-> CO(2) + 4-methyl-2-oxopentanoate in the intracellular. R01652 (EC 1.1.1.85), encoded by CU7111_0749.
- H(+) + NADH(2-) + NH4(+) + 3-methyl-2-oxobutanoate <-> L-valine zwitterion + H2O + NAD(+) in the intracellular. L-Valine:NAD+ oxidoreductase(deaminating) (EC 1.4.1.23, 1.4.1.9), encoded by CU7111_1226 or CU7111_1767.
- H2O + L-isoleucine zwitterion + NAD(+) <-> H(+) + NADH(2-) + NH4(+) + (S)-3-methyl-2-oxovalerate in the intracellular. L-Isoleucine:NAD+ oxidoreductase(deaminating) (EC 1.4.1.9), encoded by CU7111_1226.
- NH4(+) + 2-oxobutanoate <-> L-threonine zwitterion in the intracellular. L-threonine ammonia-lyase (2-oxobutanoate-forming) (EC 4.3.1.19), encoded by CU7111_0720.
- H2O + citraconate(2-) <-> D-citramalate(2-) in the intracellular. (R)-2-Methylmalate hydro-lyase (EC 4.2.1.35), encoded by CU7111_0761 or CU7111_0762.

Genes: CU7111_0720, CU7111_1226, CU7111_1767, CU7111_0761, CU7111_0762, CU7111_0749, CU7111_0740, CU7111_1832, CU7111_0735, CU7111_0738, CU7111_0739

Subsystem: Valine, leucine and isoleucine biosynthesis